Cardiolipin Biosynthesis CL(18:1(8Z)/18:1(8Z)/20:4(5Z,8Z,11Z,14Z)/18:2(9Z,12Z)) (SMP0651703)

Organism: Rattus norvegicus
Category: Metabolite Pathway / Metabolic
Propagated by homology from SMP0213822

Summary
Cardiolipin (CL) is an important component of the inner mitochondrial membrane where it constitutes about 20% of the total lipid composition. It is essential for the optimal function of numerous enzymes that are involved in mitochondrial energy metabolism (Wikipedia). Cardiolipin biosynthesis occurs mainly in the mitochondria, but there also exists an alternative synthesis route for CDP-diacylglycerol that takes place in the endoplasmic reticulum. This second route may supplement this pathway. All membrane-localized enzymes are coloured dark green in the image. First, dihydroxyacetone phosphate (or glycerone phosphate) from glycolysis is used by the cytosolic enzyme glycerol-3-phosphate dehydrogenase [NAD(+)] to synthesize sn-glycerol 3-phosphate. Second, the mitochondrial outer membrane enzyme glycerol-3-phosphate acyltransferase esterifies an acyl-group to the sn-1 position of sn-glycerol 3-phosphate to form 1-acyl-sn-glycerol 3-phosphate (lysophosphatidic acid or LPA). Third, the enzyme 1-acyl-sn-glycerol-3-phosphate acyltransferase converts LPA into phosphatidic acid (PA or 1,2-diacyl-sn-glycerol 3-phosphate) by esterifying an acyl-group to the sn-2 position of the glycerol backbone. PA is then transferred to the inner mitochondrial membrane to continue cardiolipin synthesis. Fourth, magnesium-dependent phosphatidate cytidylyltransferase catalyzes the conversion of PA into CDP-diacylglycerol. Fifth, CDP-diacylglycerol--glycerol-3-phosphate 3-phosphatidyltransferase synthesizes phosphatidylglycerophosphate (PGP). Sixth, phosphatidylglycerophosphatase and protein-tyrosine phosphatase dephosphorylates PGP to form phosphatidylglycerol (PG). Last, cardiolipin synthase catalyzes the synthesis of cardiolipin by transferring a phosphatidyl group from a second CDP-diacylglycerol to PG. It requires a divalent metal cation cofactor.

References
PMID 15057822, PMID 22673903